A KEGG organism pathway
Organism: Legionella pneumophila subsp. pneumophila Lorraine (serogroup 1) (Prokaryotes > Bacteria > other Gammaproteobacteria > Legionella)
Genes are placed on KEGG's reference pathway by orthology. The organism may not use every step.

Reaction sequence 1 (genes listed for only part of it):
(1) L-Glutamate => 4-Aminobutanoate. Reaction R00261. No gene is listed for this step.
(2) 4-Aminobutanoate <=> Succinate semialdehyde. 4-Aminobutanoate + 2-Oxoglutarate <=> Succinate semialdehyde + L-Glutamate (R01648, EC 2.6.1.19). Catalysed by 4-aminobutyrate aminotransferase / (S)-3-amino-2-methylpropionate transaminase / 5-aminovalerate transaminase: gabT (LPO_0278).
(3) Succinate semialdehyde => Succinate. Succinate semialdehyde + NAD+ + H2O <=> Succinate + NADH + H+ (R00713, EC 1.2.1.16). Catalysed by succinate-semialdehyde dehydrogenase / glutarate-semialdehyde dehydrogenase: yneI (LPO_1603). Alternatively: Succinate semialdehyde + NADP+ + H2O <=> Succinate + NADPH + H+ (R00714, EC 1.2.1.16, 1.2.1.79). Catalysed by succinate-semialdehyde dehydrogenase / glutarate-semialdehyde dehydrogenase: yneI.

Further reactions:
* L-Glutamate <=> Ammonia + 2-Oxoglutarate. L-Glutamate + NAD+ + H2O <=> 2-Oxoglutarate + Ammonia + NADH + H+ (R00243, EC 1.4.1.2). Catalysed by glutamate dehydrogenase: LPO_1601, LPO_0285.
* L-Glutamate => L-Glutamine. ATP + L-Glutamate + Ammonia <=> ADP + Orthophosphate + L-Glutamine (R00253, EC 6.3.1.2). Catalysed by glutamine synthetase: glnA (LPO_1353), LPO_2326.
* L-Glutamine => Ammonia + L-Glutamate. L-Glutamine + H2O <=> L-Glutamate + Ammonia (R00256, EC 3.5.1.2, 6.3.5.5). Catalysed by glutaminase: LPO_0281; carbamoyl-phosphate synthase large subunit: carB (LPO_2901); carbamoyl-phosphate synthase small subunit: carA (LPO_2123); phosphoribosylformylglycinamidine synthase subunit PurQ / glutaminase: purQ (LPO_1716).
* L-Glutamine => Carbamoyl phosphate. 2 ATP + L-Glutamine + HCO3- + H2O <=> 2 ADP + Orthophosphate + L-Glutamate + Carbamoyl phosphate (R00575, EC 6.3.5.5). Catalysed by carbamoyl-phosphate synthase large subunit: carB; carbamoyl-phosphate synthase small subunit: carA.
* L-Glutamine => D-Glucosamine 6-phosphate. L-Glutamine + D-Fructose 6-phosphate <=> L-Glutamate + D-Glucosamine 6-phosphate (R00768, EC 2.6.1.16). Catalysed by glutamine---fructose-6-phosphate transaminase (isomerizing): glmS (LPO_3132).
* L-Glutamine => 5-Phosphoribosylamine. 5-Phosphoribosylamine + Diphosphate + L-Glutamate <=> L-Glutamine + 5-Phospho-alpha-D-ribose 1-diphosphate + H2O (R01072, EC 2.4.2.14). Catalysed by amidophosphoribosyltransferase: purF (LPO_1714).
* (S)-1-Pyrroline-5-carboxylate <=> L-Glutamate. (S)-1-Pyrroline-5-carboxylate + NAD+ + 2 H2O <=> L-Glutamate + NADH + H+ (R00707, EC 1.2.1.88). Catalysed by RHH-type transcriptional regulator, proline utilization regulon repressor / proline dehydrogenase / delta 1-pyrroline-5-carboxylate dehydrogenase: putA (LPO_1730).
* (S)-1-Pyrroline-5-carboxylate <=> L-Glutamate. (S)-1-Pyrroline-5-carboxylate + NADP+ + 2 H2O <=> L-Glutamate + NADPH + H+ (R00708, EC 1.2.1.88). Catalysed by RHH-type transcriptional regulator, proline utilization regulon repressor / proline dehydrogenase / delta 1-pyrroline-5-carboxylate dehydrogenase: putA.
* Pyruvate => L-Alanine. L-Alanine + NAD+ + H2O <=> Pyruvate + Ammonia + NADH + H+ (R00396, EC 1.4.1.1). Catalysed by alanine dehydrogenase: ald (LPO_1008).
* L-Aspartate <=> Oxaloacetate. L-Aspartate + 2-Oxoglutarate <=> Oxaloacetate + L-Glutamate (R00355, EC 2.6.1.1). Catalysed by aspartate aminotransferase: LPO_2614, LPO_0079, aspB (LPO_2740).
* L-Aspartate => Oxaloacetate. L-Aspartate + H2O + Oxygen <=> Oxaloacetate + Ammonia + Hydrogen peroxide (R00357, EC 1.4.3.16). Catalysed by L-aspartate oxidase: nadB (LPO_0877).
* L-Asparagine => L-Aspartate. L-Asparagine + H2O <=> L-Aspartate + Ammonia (R00485, EC 3.5.1.1). Catalysed by L-asparaginase: asg (LPO_3178).
* L-Aspartate <=> L-Asparagine. ATP + L-Aspartate + L-Glutamine + H2O <=> AMP + Diphosphate + L-Asparagine + L-Glutamate (R00578, EC 6.3.5.4). Catalysed by asparagine synthase (glutamine-hydrolysing): wbmI (LPO_3275).
* L-Aspartate => N6-(1,2-Dicarboxyethyl)-AMP. GTP + IMP + L-Aspartate <=> GDP + Orthophosphate + N6-(1,2-Dicarboxyethyl)-AMP (R01135, EC 6.3.4.4). Catalysed by adenylosuccinate synthase: purA (LPO_0554).
* N6-(1,2-Dicarboxyethyl)-AMP => Fumarate. N6-(1,2-Dicarboxyethyl)-AMP <=> Fumarate + AMP (R01083, EC 4.3.2.2). Catalysed by adenylosuccinate lyase: purB (LPO_0878).
* L-Aspartate => N-Carbamoyl-L-aspartate. Carbamoyl phosphate + L-Aspartate <=> Orthophosphate + N-Carbamoyl-L-aspartate (R01397, EC 2.1.3.2). Catalysed by aspartate carbamoyltransferase catalytic subunit: pyrB (LPO_0659).
* L-Aspartate => N-(L-Arginino)succinate. ATP + L-Citrulline + L-Aspartate <=> AMP + Diphosphate + N-(L-Arginino)succinate (R01954, EC 6.3.4.5). Catalysed by argininosuccinate synthase: argG (LPO_0561).
* N-(L-Arginino)succinate => Fumarate. N-(L-Arginino)succinate <=> Fumarate + L-Arginine (R01086, EC 4.3.2.1). Catalysed by argininosuccinate lyase: argH (LPO_0562).

The pathway described above: Alanine, aspartate and glutamate metabolism - Legionella pneumophila subsp. pneumophila Lorraine (serogroup 1)
KEGG pathway lpo00250
Class: Metabolism > Amino acid metabolism
